De Novo Triacylglycerol Biosynthesis TG(a-21:0/12:0/i-19:0) (SMP0106678, PW107719)

Organism: Rattus norvegicus
Category: Metabolic

Reactions:
1. NADH + Dihydroxyacetone phosphate + Hydrogen Ion => NAD + Glycerol 3-phosphate; catalysed by Glycerol-3-phosphate dehydrogenase [NAD(+)], cytoplasmic (Gpd1l)
2. Anteisoheneicosanoyl-CoA + Glycerol 3-phosphate => Coenzyme A + LPA(a-21:0/0:0); catalysed by Glycerol-3-phosphate acyltransferase 2, mitochondrial (Gpat2)
3. Transport: LPA(a-21:0/0:0) [Mitochondrial Outer Membrane] => LPA(a-21:0/0:0) [Endoplasmic Reticulum Membrane]
4. Lauroyl-CoA + LPA(a-21:0/0:0) => Coenzyme A + PA(a-21:0/12:0); catalysed by 1-acylglycerol-3-phosphate O-acyltransferase 1
5. PA(a-21:0/12:0) + Water => DG(a-21:0/12:0/0:0) + Phosphate; catalysed by Lipin 2
6. DG(a-21:0/12:0/0:0) + Isononadecanoyl-CoA => Coenzyme A + TG(a-21:0/12:0/i-19:0); catalysed by Diacylglycerol O-acyltransferase (Dgat1)

Linked pathways:
Glycolysis via Dihydroxyacetone phosphate

Proteins:
Glycerol-3-phosphate dehydrogenase [NAD(+)] (Gpd1l, D3ZAP9); Glycerol-3-phosphate acyltransferase 2, mitochondrial (Gpat2, D3ZI76); 1-acylglycerol-3-phosphate O-acyltransferase 1; Lipin 2; Diacylglycerol O-acyltransferase 1 (Dgat1, Q9ERM3)

Metabolites:
Anteisoheneicosanoyl-CoA; Coenzyme A; DG(a-21:0/12:0/0:0); Dihydroxyacetone phosphate; Glycerol 3-phosphate; Hydrogen Ion; Isononadecanoyl-CoA; LPA(a-21:0/0:0); Lauroyl-CoA; NAD; NADH; PA(a-21:0/12:0); Phosphate; TG(a-21:0/12:0/i-19:0); Water

Summary:
A triglyceride (TG, triacylglycerol, TAG, or triacylglyceride) is an ester derived from glycerol and three fatty acids. Triglycerides are the main constituents of body fat in humans and other animals, as well as vegetable fat. They are also present in the blood to enable the bidirectional transference of adipose fat and blood glucose from the liver, and are a major component of human skin oils (Wikipedia). De novo biosynthesis of triglycerides is also known as the phosphatidic acid pathway, and it is mainly associated with the liver and adipose tissue. All membrane-localized enzymes are coloured dark green in the image. First, dihydroxyacetone phosphate (or glycerone phosphate) from glycolysis is used by the cytosolic enzyme glycerol-3-phosphate dehydrogenase [NAD(+)] to synthesize sn-glycerol 3-phosphate. Second, the mitochondrial outer membrane enzyme glycerol-3-phosphate acyltransferase esterifies an acyl-group to the sn-1 position of sn-glycerol 3-phosphate to form 1-acyl-sn-glycerol 3-phosphate (lysophosphatidic acid or LPA). The next three steps are localized to the endoplasmic reticulum membrane. The enzyme 1-acyl-sn-glycerol-3-phosphate acyltransferase converts LPA into phosphatidic acid (1,2-diacyl-sn-glycerol 3-phosphate) by esterifying an acyl-group to the sn-2 position of the glycerol backbone. Next, magnesium-dependent phosphatidate phosphatase catalyzes the conversion of phosphatidic acid into diacylglycerol. Last, the enzyme diacylglycerol O-acyltransferase synthesizes triacylglycerol from diacylglycerol and a fatty acyl-CoA.